One subsystem of Path2Models BMID000000140693, a genome-scale metabolic model of Roseiflexus sp. (strain RS-1): 1 reaction and 1 gene.
The model assigns no subsystems; reactions are grouped by the KEGG pathway of their KEGG reaction, so a group may be only a fragment of its pathway. Arrows are two-way because the pipeline did not curate directions.

1. Linoleoyl-CoA,hydrogen-donor:oxygen oxidoreductase, EC 1.14.19.-, 1.14.19.3
   2 H2O + gamma-linolenate + an oxidized electron acceptor <-> AH2 + linoleate + dioxygen  (intracellular)
   Genes: MetaCyc_GH5Z_3417_MONOMER

Subsystem: Linoleic acid metabolism